Dioxin degradation in Haemophilus influenzae F3047
Subsystem of Path2Models BMID000000141952, a genome-scale metabolic model of Haemophilus influenzae F3047. It holds 1 reaction.
The model assigns no subsystems; reactions are grouped by the KEGG pathway of their KEGG reaction, so a group may be only a fragment of its pathway. Arrows are two-way because the pipeline did not curate directions.

1. acetaldehyde:NAD+ oxidoreductase (CoA-acetylating) (MNXR353_i), EC 1.2.1.10
   H(+) + NADH(2-) + acetyl-CoA(4-) <=> CoA + acetaldehyde + NAD(+)  (intracellular)